Selenocompound metabolism in Glaciecola psychrophila 170
Subsystem of Path2Models BMID000000142663, a genome-scale metabolic model of Glaciecola psychrophila 170. It holds 10 reactions and 11 genes.
The model assigns no subsystems; reactions are grouped by the KEGG pathway of their KEGG reaction, so a group may be only a fragment of its pathway. Arrows are two-way because the pipeline did not curate directions.

1. Hydrogen selenide:NADP+ oxidoreductase, EC 1.8.1.2, 1.8.1.9
   2 H(+) + 3 H2O + 3 NADP(+) + hydrogen selenide <=> 5 H(+) + selenous acid + 3 NADPH  (intracellular)
   Genes: C427_2019 or C427_2020

2. ATP:selenide, water phosphotransferase, EC 2.7.9.3
   H2O + ATP + hydrogen selenide <=> H(+) + selenophosphate + AMP + phosphate  (intracellular)
   Genes: C427_0574

3. L-selenocysteine selenide-lyase (L-alanine-forming), EC 4.4.1.16
   H(+) + L-alanine zwitterion + an oxidized electron acceptor + hydrogen selenide <=> AH2 + L-selenocysteine zwitterion  (intracellular)
   Genes: C427_1971 or C427_3073

4. ATP:selenate adenylyltransferase, EC 2.7.7.4
   2 H(+) + selenic acid + ATP <=> 2 H(+) + diphosphate(3-) + adenosine 5'-phosphoselenate  (intracellular)
   Genes: C427_1885

5. Selenomethionine:tRNAMet ligase (AMP-forming), EC 6.1.1.10
   diphosphate(3-) + AMP + Sem-tRNA(Met) <=> L-selenomethionine + ATP + tRNA(Met)  (intracellular)
   Genes: C427_2064

6. Selenomethionine methanethiol-lyase (deaminating), EC 4.4.1.1, 4.4.1.11
   NH4(+) + 2-oxobutanoate + methylselenol <=> L-selenomethionine + H2O  (intracellular)
   Genes: C427_1477

7. 5-methyltetrahydropteroyltri-L-glutamate:L-selenohomocysteine Se-methyltransferase, EC 2.1.1.13, 2.1.1.14
   5 H(+) + L-selenomethionine + tetrahydropteroyltri-L-glutamate(4-) <=> 5 H(+) + selenohomocysteine + 5-methyltetrahydropteroyltri-L-glutamate(4-)  (intracellular)
   Genes: C427_2194 or C427_3639

8. Selenocystathionine L-homocysteine-lyase (deaminating), EC 4.4.1.8
   2 H(+) + NH4(+) + pyruvate + selenohomocysteine <=> 2 H(+) + L-selenocystathionine + H2O  (intracellular)
   Genes: C427_4835

9. Se-methyl-L-selenocysteine methaneselenol-lyase (deaminating; pyruvate-forming), EC 4.4.1.16
   H2O + Se-methyl-L-selenocysteine zwitterion <=> NH4(+) + pyruvate + methylselenol  (intracellular)
   Genes: C427_1971 or C427_3073

10. methaneselenol:NADP+ oxidoreductase, EC 1.8.1.9
   2 H2O + 2 NADP(+) + methylselenol <=> 2 H(+) + Methylselenic acid + 2 NADPH  (intracellular)
   Genes: C427_2019 or C427_2020

Genes: C427_2019, C427_2020, C427_0574, C427_1477, C427_2064, C427_1971, C427_3073, C427_1885, C427_4835, C427_2194, C427_3639